Path2Models BMID000000142611: Valine, leucine and isoleucine degradation
Organism: Chlamydia trachomatis L2b/UCH-2
14 reactions and 10 genes.
The model assigns no subsystems; reactions are grouped by the KEGG pathway of their KEGG reaction, so a group may be only a fragment of its pathway. Arrows are two-way because the pipeline did not curate directions.

reaction | equation | compartment | EC | gene rule | PMID
R07600 | H(+) + [Dihydrolipoyllysine-residue (2-methylpropanoyl)transferase] S-(2-methylpropanoyl)dihydrolipoyllysine + Thiamine diphosphate ⇌ 2-Methyl-1-hydroxypropyl-TPP + Enzyme N6-(lipoyl)lysine | intracellular | 1.2.4.4 | L2BUCH2_00351 | -
R07599 | 2 H(+) + 3-methyl-2-oxobutanoate + Thiamine diphosphate ⇌ CO(2) + 2-Methyl-1-hydroxypropyl-TPP | intracellular | 1.2.4.4 | L2BUCH2_00351 | -
R07603 | 2 H(+) + (S)-3-methyl-2-oxovalerate + Thiamine diphosphate ⇌ CO(2) + 2-Methyl-1-hydroxybutyl-TPP | intracellular | 1.2.4.4 | L2BUCH2_00351 or L2BUCH2_00584 | -
R07604 | H(+) + [Dihydrolipoyllysine-residue (2-methylpropanoyl)transferase] S-(2-methylbutanoyl)dihydrolipoyllysine + Thiamine diphosphate ⇌ 2-Methyl-1-hydroxybutyl-TPP + Enzyme N6-(lipoyl)lysine | intracellular | 1.2.4.4 | L2BUCH2_00351 or L2BUCH2_00584 | -
enzyme N6-(dihydrolipoyl)lysine:NAD+ oxidoreductase | H(+) + NADH(2-) + Enzyme N6-(lipoyl)lysine ⇌ dihydrolipoylprotein + NAD(+) | intracellular | 1.8.1.4 | L2BUCH2_00584 or L2BUCH2_00056 or L2BUCH2_00057 or L2BUCH2_00414 or L2BUCH2_00351 or L2BUCH2_00250 or L2BUCH2_00251 or L2BUCH2_00252 | -
(S)-2-methylbutanoyl-CoA:enzyme N6-(dihydrolipoyl)lysine S-(2-methylbutanoyl)transferase | dihydrolipoylprotein + 2-methylbutanoyl-CoA ⇌ CoA + [Dihydrolipoyllysine-residue (2-methylpropanoyl)transferase] S-(2-methylbutanoyl)dihydrolipoyllysine | intracellular | 2.3.1.168 | L2BUCH2_00351 or L2BUCH2_00584 | -
(3R)-beta-leucine:NAD+ oxidoreductase(deaminating) | H2O + (3R)-beta-leucine zwitterion + NAD(+) ⇌ H(+) + NADH(2-) + NH4(+) + 3-oxo-4-methylpentanoate | intracellular | 1.4.1.9 | L2BUCH2_00821 | -
L-leucine:NAD+ oxidoreductase (deaminating) | H(+) + NADH(2-) + NH4(+) + 4-methyl-2-oxopentanoate ⇌ L-leucine zwitterion + H2O + NAD(+) | intracellular | 1.4.1.9 | L2BUCH2_00821 or MetaCyc_GJU4_822_MONOMER | -
L-Leucine:2-oxoglutarate aminotransferase | 4-methyl-2-oxopentanoate + L-glutamate ⇌ L-leucine zwitterion + 2-oxoglutarate | intracellular | 2.6.1.42, 2.6.1.6, 2.6.1.67 | L2BUCH2_00821 | -
L-Valine:2-oxoglutarate aminotransferase | 3-methyl-2-oxobutanoate + L-glutamate ⇌ L-valine zwitterion + 2-oxoglutarate | intracellular | 2.6.1.42, 2.6.1.6 | L2BUCH2_00821 | -
L-Isoleucine:2-oxoglutarate aminotransferase | 2-oxoglutarate + L-isoleucine zwitterion ⇌ (S)-3-methyl-2-oxovalerate + L-glutamate | intracellular | 2.6.1.42, 2.6.1.67 | L2BUCH2_00821 | -
L-Valine:NAD+ oxidoreductase(deaminating) | H(+) + NADH(2-) + NH4(+) + 3-methyl-2-oxobutanoate ⇌ L-valine zwitterion + H2O + NAD(+) | intracellular | 1.4.1.23, 1.4.1.9 | L2BUCH2_00821 | -
R07602 | H(+) + [Dihydrolipoyllysine-residue (2-methylpropanoyl)transferase] S-(3-methylbutanoyl)dihydrolipoyllysine + Thiamine diphosphate ⇌ 3-Methyl-1-hydroxybutyl-TPP + Enzyme N6-(lipoyl)lysine | intracellular | 1.2.4.4 | L2BUCH2_00351 | -
R07601 | 2 H(+) + 4-methyl-2-oxopentanoate + Thiamine diphosphate ⇌ CO(2) + 3-Methyl-1-hydroxybutyl-TPP | intracellular | 1.2.4.4 | L2BUCH2_00351 | -

Genes: L2BUCH2_00584, L2BUCH2_00056, L2BUCH2_00057, L2BUCH2_00414, L2BUCH2_00351, L2BUCH2_00250, L2BUCH2_00251, L2BUCH2_00252, L2BUCH2_00821, MetaCyc_GJU4_822_MONOMER